One subsystem of Gut microbiome atlas model msp_0244, a genome-scale metabolic model of [Ruminococcus] sp. CAG:60 / Blautia sp. 2789STDY5608836 (metagenomic species pangenome msp_0244): 4 reactions.
The model file names no subsystems; reactions are grouped by the subsystem or pathway that their identifiers have in BiGG, VMH, KEGG or MetaCyc, so a group may be only a fragment of its pathway.

- H2O + 1,3,4,6-Tetrachloro-1,4-cyclohexadiene <-> H+ + Cl- + 2,4,5-Trichloro-2,5-cyclohexadiene-1-ol in the cytosol. 1,3,4,6-Tetrachloro-1,4-cyclohexadiene chlorohydrolase (EC 3.8.1.5), no gene assigned.
- H2O + 2,4,5-Trichloro-2,5-cyclohexadiene-1-ol <-> H+ + Cl- + 2,5-Dichloro-2,5-cyclohexadiene-1,4-diol in the cytosol. rxn03671 (EC 3.8.1.5), no gene assigned.
- H2O + beta-BHC <-> H+ + Cl- + beta-2,3,4,5,6-Pentachlorocyclohexanol in the cytosol. beta-hexachlorocyclohexane halidohydrolase (EC 3.8.1.5), no gene assigned.
- H2O + beta-2,3,4,5,6-Pentachlorocyclohexanol <-> H+ + Cl- + beta-2,3,5,6-Tetrachloro-1,4-cyclohexanediol in the cytosol. beta-2,3,4,5,6-Pentachlorocyclohexanol halidohydrolase (EC 3.8.1.5), no gene assigned.

Subsystem: Chlorocyclohexane and chlorobenzene degradation